HealthyGEM (ssbio/Alveolar-Macrophage): Glycosphingolipid metabolism
Organism: Homo sapiens
18 reactions and 46 genes.

- glucosylceramide pool + H2O → ceramide pool + glucose in the lysosome. D-Glucosyl-N-acylsphingosine glucohydrolase (EC 3.2.1.45), encoded by GBA1.
- dehydroepiandrosterone sulfate + H2O → dehydroepiandrosterone + H+ + sulfate in the cytosol. 3beta-Hydroxyandrost-5-en-17-one 3-sulfate sulfohydrolase (EC 3.1.6.2), encoded by STS.
- H2O + SM pool → ceramide pool + H+ + phosphocholine in the lysosome. Sphingomyelin cholinephosphohydrolase (EC 3.1.4.12), encoded by SMPD3 or SMPD2 or SMPD1.
- globoside + H2O → globotriaosylceramide + N-acetylgalactosamine in the lysosome. MAR00808 (EC 3.2.1.52), encoded by HEXB or HEXA.
- globotriaosylceramide + H2O → galactose + LacCer pool in the lysosome. MAR00804 (EC 3.2.1.52), encoded by HEXB or HEXA.
- H2O + psychosine → galactose + sphingosine in the lysosome. MAR00914 (EC 3.2.1.46), encoded by GALC. PMID 8281145.
- ceramide pool + UDP-galactose → D-galactosyl-N-acylsphingosine + H+ + UDP in the cytosol. UDP-alpha-D-galactose:N-acylsphingosine D-galactosyltransferase (EC 2.4.1.45), encoded by UGT8. PMID 9125199, 423891.
- D-galactosyl-N-acylsphingosine + UDP-galactose → digalactosylceramide + H+ + UDP in the cytosol. MAR00924 (EC 2.4.1.-), encoded by GLT8D1 or B4GALT7 or PIGV or PIGB or POMGNT1 or B4GALT1 or UGGT2 or GALNT7 or B4GALT2 or A4GNT or B4GALT6 or PIGZ or GLT8D2 or B4GALT4 or STT3A or UGGT1 or OGT or B4GALT5 or B4GALT3 or B3GALT2 or B3GNT2 or B3GALT1 or FUT9 or QTGAL or B3GNT4 or B3GNT3 or FUT7 or B3GALT5 or FUT4. PMID 7930586.
- ceramide pool + UDP-galactose → D-galactosyl-N-acylsphingosine + H+ + UDP in the Golgi apparatus. UDP-alpha-D-galactose:N-acylsphingosine D-galactosyltransferase (EC 2.4.1.45), encoded by UGT8. PMID 9125199, 423891.
- D-galactosyl-N-acylsphingosine + UDP-galactose → digalactosylceramide + H+ + UDP in the Golgi apparatus. MAR00925 (EC 2.4.1.-), encoded by GLT8D1 or B4GALT7 or PIGV or PIGB or POMGNT1 or B4GALT1 or UGGT2 or GALNT7 or B4GALT2 or A4GNT or B4GALT6 or PIGZ or GLT8D2 or B4GALT4 or STT3A or UGGT1 or OGT or B4GALT5 or B4GALT3 or B3GALT2 or B3GNT2 or B3GALT1 or FUT9 or QTGAL or B3GNT4 or B3GNT3 or FUT7 or B3GALT5 or FUT4. PMID 7930586.
- ceramide pool + UDP-galactose → D-galactosyl-N-acylsphingosine + H+ + UDP in the endoplasmic reticulum. UDP-alpha-D-galactose:N-acylsphingosine D-galactosyltransferase (EC 2.4.1.45), encoded by UGT8. PMID 9125199, 423891.
- glucosylceramide pool + UDP-galactose → H+ + LacCer pool + UDP in the cytosol. UDP-alpha-D-galactose:beta-D-glucosyl-(1<->1)-ceramide 4-beta-D-galactosyltransferase (EC 2.4.1.-), encoded by GLT8D1 or B4GALT7 or PIGV or PIGB or POMGNT1 or B4GALT1 or UGGT2 or GALNT7 or B4GALT2 or A4GNT or B4GALT6 or PIGZ or GLT8D2 or B4GALT4 or STT3A or UGGT1 or OGT or B4GALT5 or B4GALT3 or B3GALT2 or B3GNT2 or B3GALT1 or FUT9 or QTGAL or B3GNT4 or B3GNT3 or FUT7 or B3GALT5 or FUT4. PMID 11172001.
- H2O + sulfatide → D-galactosyl-N-acylsphingosine + H+ + sulfate in the lysosome. Sulfatide sulfohydrolase (EC 3.1.6.8), encoded by ARSD or ARSA or ARSL.
- D-galactosyl-N-acylsphingosine + PAPS → H+ + PAP + sulfatide in the lysosome. 3'-Phosphoadenylylsulfate:galactosylceramide 3'-sulfotransferase (EC 2.8.2.11), encoded by GAL3ST1.
- D-galactosyl-N-acylsphingosine + H2O → ceramide pool + glucose in the lysosome. MAR00793 (EC 3.2.1.46), encoded by GALC.
- GM3 + H2O → LacCer pool + N-acetylneuraminate in the lysosome. MAR00826 (EC 3.2.1.18), encoded by NEU2 or NEU3 or NEU1.
- GM2 + GM2A → GM2A-GM2 in the lysosome. MAR00835, encoded by GM2A.
- GM2A-GM2 + H2O → GM2A + GM3 + N-acetylgalactosamine in the lysosome. MAR00836 (EC 3.2.1.52), encoded by HEXB or HEXA.

Genes: GBA1, ARSD, ARSA, ARSL, GAL3ST1, GALC, STS, SMPD3, SMPD2, SMPD1, HEXB, HEXA, NEU2, NEU3, NEU1, GM2A, UGT8, GLT8D1, B4GALT7, PIGV, PIGB, POMGNT1, B4GALT1, UGGT2, GALNT7, B4GALT2, A4GNT, B4GALT6, PIGZ, GLT8D2, B4GALT4, STT3A, UGGT1, OGT, B4GALT5, B4GALT3, B3GALT2, B3GNT2, B3GALT1, FUT9, QTGAL, B3GNT4, B3GNT3, FUT7, B3GALT5, FUT4